all_models_refined (auz107/DS_Lab): Murein Recycling
Organism: Escherichia coli W
38 reactions and 28 genes.

reaction | equation | compartment | EC | gene rule | PMID
D alanine D alanine dipeptidase | H2O + D Alanyl D alanine -> 2 D Alanine | cytosol | 3.4.13.22 | ECW_m1616 | -
murein D D endopeptidase murein3px4p periplasm | H2O + two disacharide linked murein units tripeptide crosslinked tetrapeptide A2pm >D ala middle of chain -> two linked disacharide tetrapeptide and tripeptide murein units uncrosslinked middle of chain | periplasm | - | ECW_m3454 or ECW_m2517 or ECW_m2336 | -
murein lytic transglycosylase murein4p3p periplasm | two linked disacharide tetrapeptide and tripeptide murein units uncrosslinked middle of chain -> N Acetyl D glucosamine anhydrous N Acetylmuramyl tetrapeptide + N Acetyl D glucosamine anhydrous N Acetylmuramyl tripeptide | periplasm | - | ECW_m4754 or ECW_m3024 or ECW_m2900 or ECW_m1279 or ECW_m3221 | -
N Acetyl D glucosamine anhydrous N Acetylmuramyl tripeptide amidase periplasm | H2O + N Acetyl D glucosamine anhydrous N Acetylmuramyl tripeptide -> L alanine D glutamate meso 2 6 diaminoheptanedioate + N Acetyl D glucosamine anhydrous N Acetylmuramic acid | periplasm | - | ECW_m4531 or ECW_m2663 or ECW_m3059 | -
tripeptide LalaDgluMdap transport via ABC system periplasm | L alanine D glutamate meso 2 6 diaminoheptanedioate [periplasm] + H2O [cytosol] + ATP [cytosol] -> ADP [cytosol] + L alanine D glutamate meso 2 6 diaminoheptanedioate [cytosol] + Phosphate [cytosol] + H+ [cytosol] | several | - | ECW_m1427 and ECW_m1336 and ECW_m1337 and ECW_m1338 and ECW_m1339 | -
L alanyl gamma D glutamyl meso diaminopimelate hydrolase | L alanine D glutamate meso 2 6 diaminoheptanedioate + H2O -> meso 2 6 Diaminoheptanedioate + L alanine D glutamate | cytosol | - | ECW_m1422 | -
L alanyl gamma glutamate epimerase | L alanine D glutamate <-> L alanine L glutamate | cytosol | 5.1.1.20 | ECW_m1421 | -
L alanyl gamma L glutamate peptidase | H2O + L alanine L glutamate -> L Alanine + L Glutamate | cytosol | 3.4.13.18 | ECW_m0351 | -
UDP N acetylmuramateL alanyl gamma D glutamyl meso diaminopimelate ligase | L alanine D glutamate meso 2 6 diaminoheptanedioate + UDP N acetylmuramate + ATP -> ADP + Phosphate + H+ + UDP N acetylmuramoyl L alanyl D gamma glutamyl meso 2 6 diaminopimelate | cytosol | - | ECW_m4594 | -
GlcNAc anhMurNAc transport in via proton symport periplasm | H+ [periplasm] + N Acetyl D glucosamine anhydrous N Acetylmuramic acid [periplasm] -> H+ [cytosol] + N Acetyl D glucosamine anhydrous N Acetylmuramic acid [cytosol] | several | - | ECW_m0505 | -
N Acetyl D glucosamine anhydrous N Acetylmuramyl beta 1 4 N acetylglucosaminidase | H2O + N Acetyl D glucosamine anhydrous N Acetylmuramic acid -> 1 6 anhydrous N Acetylmuramate + N Acetyl D glucosamine | cytosol | - | ECW_m1215 | -
N acetylglucosamine kinase | N Acetyl D glucosamine + ATP -> ADP + N Acetyl D glucosamine 6 phosphate + H+ | cytosol | 2.7.1.59 | ECW_m1227 | -
1 6 anhydrous N Acetylmuramate kinase | H2O + 1 6 anhydrous N Acetylmuramate + ATP -> ADP + H+ + N acetylmuramate 6 phosphate | cytosol | - | ECW_m1808 | -
GlcNAc anhMurNAc tripeptide transport in via proton symport periplasm | H+ [periplasm] + N Acetyl D glucosamine anhydrous N Acetylmuramyl tripeptide [periplasm] -> H+ [cytosol] + N Acetyl D glucosamine anhydrous N Acetylmuramyl tripeptide [cytosol] | several | - | ECW_m0505 | -
N Acetyl D glucosamine anhydrous N Acetylmuramyl tripeptide amidase | H2O + N Acetyl D glucosamine anhydrous N Acetylmuramyl tripeptide -> L alanine D glutamate meso 2 6 diaminoheptanedioate + N Acetyl D glucosamine anhydrous N Acetylmuramic acid | cytosol | - | ECW_m0107 | -
N Acetyl D glucosamine anhydrous N Acetylmuramyl tripeptide beta 1 4 N acetylglucosaminidase | H2O + N Acetyl D glucosamine anhydrous N Acetylmuramyl tripeptide -> 1 6 anhydrous N Acetylmuramyl tripeptide + N Acetyl D glucosamine | cytosol | - | ECW_m1215 | -
anhydrous N Acetylmuramyl tripeptide amidase | H2O + 1 6 anhydrous N Acetylmuramyl tripeptide -> L alanine D glutamate meso 2 6 diaminoheptanedioate + 1 6 anhydrous N Acetylmuramate | cytosol | - | ECW_m0107 | -
N Acetyl D glucosamine anhydrous N Acetylmuramyl tetrapeptide amidase periplasm | N Acetyl D glucosamine anhydrous N Acetylmuramyl tetrapeptide + H2O -> L alanine D glutamate meso 2 6 diaminoheptanedioate D alanine + N Acetyl D glucosamine anhydrous N Acetylmuramic acid | periplasm | - | ECW_m3059 or ECW_m4531 or ECW_m2663 | -
tetrapeptide L D carboxypeptidase periplasm | H2O + L alanine D glutamate meso 2 6 diaminoheptanedioate D alanine -> L alanine D glutamate meso 2 6 diaminoheptanedioate + D Alanine | periplasm | - | - | -
tetrapeptide LalaDgluMdapDala transport via ABC system periplasm | H2O [cytosol] + L alanine D glutamate meso 2 6 diaminoheptanedioate D alanine [periplasm] + ATP [cytosol] -> ADP [cytosol] + Phosphate [cytosol] + H+ [cytosol] + L alanine D glutamate meso 2 6 diaminoheptanedioate D alanine [cytosol] | several | - | ECW_m1335 and ECW_m1336 and ECW_m1337 and ECW_m1338 and ECW_m1339 | -
tetrapeptide L D carboxypeptidase | H2O + L alanine D glutamate meso 2 6 diaminoheptanedioate D alanine -> L alanine D glutamate meso 2 6 diaminoheptanedioate + D Alanine | cytosol | - | ECW_m1278 | -
UDP N acetylmuramateL alanyl gamma D glutamyl meso diaminopimelate D alanine ligase | L alanine D glutamate meso 2 6 diaminoheptanedioate D alanine + UDP N acetylmuramate + ATP -> ADP + Phosphate + H+ + UDP N acetylmuramoyl L alanyl D gamma glutamyl meso 2 6 diaminopimelate D alanine | cytosol | - | ECW_m4594 | -
UDP N acetylmuramoyl L alanyl D gamma glutamyl meso 2 6 diaminopimelate D alanine L D carboxypeptidase | H2O + UDP N acetylmuramoyl L alanyl D gamma glutamyl meso 2 6 diaminopimelate D alanine -> UDP N acetylmuramoyl L alanyl D gamma glutamyl meso 2 6 diaminopimelate + D Alanine | cytosol | - | ECW_m1278 | -
N Acetyl D glucosamine anhydrous N Acetylmuramyl tetrapeptide L D carboxypeptidase periplasmic | N Acetyl D glucosamine anhydrous N Acetylmuramyl tetrapeptide + H2O -> N Acetyl D glucosamine anhydrous N Acetylmuramyl tripeptide + D Alanine | periplasm | - | - | -
GlcNAc anhMurNAc tetrapeptide transport in via proton symport periplasm | N Acetyl D glucosamine anhydrous N Acetylmuramyl tetrapeptide [periplasm] + H+ [periplasm] -> H+ [cytosol] + N Acetyl D glucosamine anhydrous N Acetylmuramyl tetrapeptide [cytosol] | several | - | ECW_m0505 | -
N Acetyl D glucosamine anhydrous N Acetylmuramyl tetrapeptide amidase | H2O + N Acetyl D glucosamine anhydrous N Acetylmuramyl tetrapeptide -> L alanine D glutamate meso 2 6 diaminoheptanedioate D alanine + N Acetyl D glucosamine anhydrous N Acetylmuramic acid | cytosol | - | ECW_m0107 | -
N Acetyl D glucosamine anhydrous N Acetylmuramyl tetrapeptide L D carboxypeptidase | H2O + N Acetyl D glucosamine anhydrous N Acetylmuramyl tetrapeptide -> N Acetyl D glucosamine anhydrous N Acetylmuramyl tripeptide + D Alanine | cytosol | - | ECW_m1278 | -
N Acetyl D glucosamine anhydrous N Acetylmuramyl tetrapeptide beta 1 4 N acetylglucosaminidase | H2O + N Acetyl D glucosamine anhydrous N Acetylmuramyl tetrapeptide -> N Acetyl D glucosamine + 1 6 anhydrous N Acetylmuramyl tetrapeptide | cytosol | - | ECW_m1215 | -
anhydrous N Acetylmuramyl tetrapeptide amidase | H2O + 1 6 anhydrous N Acetylmuramyl tetrapeptide -> L alanine D glutamate meso 2 6 diaminoheptanedioate D alanine + 1 6 anhydrous N Acetylmuramate | cytosol | - | ECW_m0107 | -
anhydrous N Acetylmuramyl tetrapeptide L D carboxypeptidase | H2O + 1 6 anhydrous N Acetylmuramyl tetrapeptide -> 1 6 anhydrous N Acetylmuramyl tripeptide + D Alanine | cytosol | - | ECW_m1278 | -
murein D D endopeptidase murein5px4p periplasm | H2O + two disacharide linked murein units pentapeptide crosslinked tetrapeptide A2pm >D ala middle of chain -> two linked disacharide pentapeptide and tetrapeptide murein units uncrosslinked middle of chain | periplasm | - | ECW_m3454 or ECW_m2517 or ECW_m2336 | -
murein D D endopeptidase murein4px4px4p periplasm | H2O + three disacharide linked murein units tetrapeptide crosslinked tetrapeptide A2pm >D ala tetrapeptide corsslinked tetrapeptide A2pm >D ala middle of chain -> three disacharide linked murein units tetrapeptide crosslinked tetrapeptide A2pm >D ala one uncrosslinked tetrapaptide middle of chain | periplasm | - | ECW_m3454 or ECW_m2517 or ECW_m2336 | -
murein lytic transglycosylase murein4px4p4p periplasm | three disacharide linked murein units tetrapeptide crosslinked tetrapeptide A2pm >D ala one uncrosslinked tetrapaptide middle of chain -> N Acetyl D glucosamine anhydrous N Acetylmuramyl tetrapeptide + two disacharide linked murein units tetrapeptide corsslinked tetrapeptide A2pm >D ala middle of chain | periplasm | - | ECW_m4754 or ECW_m3024 or ECW_m2900 or ECW_m1279 or ECW_m3221 | -
murein D D endopeptidase murein4px4p periplasm | H2O + two disacharide linked murein units tetrapeptide corsslinked tetrapeptide A2pm >D ala middle of chain -> two linked disacharide tetrapeptide murein units uncrosslinked middle of chain | periplasm | - | ECW_m3454 or ECW_m2517 or ECW_m2336 | -
murein lytic transglycosylase murein4p4p periplasm | two linked disacharide tetrapeptide murein units uncrosslinked middle of chain -> 2 N Acetyl D glucosamine anhydrous N Acetylmuramyl tetrapeptide | periplasm | - | ECW_m4754 or ECW_m3024 or ECW_m2900 or ECW_m1279 or ECW_m3221 | -
murein L D endopeptidase murein3px3p periplasm | H2O + two disacharide linked murein units tripeptide crosslinked tripeptide A2pm >A2pm middle of chain -> two linked disacharide tripeptide murein units uncrosslinked middle of chain | periplasm | - | - | -
murein lytic transglycosylase murein3p3p periplasm | two linked disacharide tripeptide murein units uncrosslinked middle of chain -> 2 N Acetyl D glucosamine anhydrous N Acetylmuramyl tripeptide | periplasm | - | ECW_m4754 or ECW_m3024 or ECW_m2900 or ECW_m1279 or ECW_m3221 | -
murein L D endopeptidase murein5px3p periplasm | H2O + two disacharide linked murein units pentapeptide corsslinked tripeptide A2pm >A2pm middle of chain -> two linked disacharide pentapeptide and tripeptide murein units uncrosslinked middle of chain | periplasm | - | - | -

Genes: ECW_m1427, ECW_m1336, ECW_m1337, ECW_m1338, ECW_m1339, ECW_m1278, ECW_m1335, ECW_m1227, ECW_m0107, ECW_m4531, ECW_m2663, ECW_m3059, ECW_m1215, ECW_m0505, ECW_m1616, ECW_m1421, ECW_m1808, ECW_m1422, ECW_m0351, ECW_m3454, ECW_m2517, ECW_m2336, ECW_m4754, ECW_m3024, ECW_m2900, ECW_m1279, ECW_m3221, ECW_m4594